Fructose and mannose metabolism in an organism or community that the file does not name
Subsystem of 645463.57.PATRIC.KEGGprot.bhi (csbl/cdifficile_diet_interactions), a genome-scale metabolic model of an organism or community that the file does not name. It holds 19 reactions and 72 genes.
The model file names no subsystems; reactions are grouped by the subsystem or pathway that their identifiers have in BiGG, VMH, KEGG or MetaCyc, so a group may be only a fragment of its pathway.
The model names genes by KEGG entries, such as bcl:ABC4073. These are probably homologs, not this organism's own genes.

reaction | equation | compartment | EC | gene rule | PMID
rxn15351_c: Protein-N(pai)-phosphohistidine:sugar N(pai)-phosphotransferase | beta-D-Mannose + Protein N-pros-phosphohistidine <=> D-mannose-6-phosphate + Protein histidine | cytosol | 2.7.1.69 | bcl:ABC4073 or lzh:D1B17_12095 or cdf:CD630_02840 or cdc:CD196_0451 or cdf:CD630_32780 or cdf:CD630_30690 or bcoa:BF29_3047 or lca:LSEI_2776 or cdc:CD196_3092 or cdc:CD196_0448 or abae:CL176_08740 or pdc:CDIF630_03351 or lcs:LCBD_0389 or cdf:CD630_30700 or tep:TepRe1_1697 or cdf:CD630_04930 or cdc:CD196_0955 or tto:Thethe_01739 or cdf:CD630_30670 | -
rxn32684_c: D-mannose-6-phosphate aldose-ketose-isomerase | D-mannose-6-phosphate <=> 6-O-phosphonato-beta-D-fructofuranose | cytosol | 5.3.1.8 | pyn:PNA2_1456 or cdf:CD630_24910 | -
rxn32658_c: ATP:D-fructose 6-phosphotransferase | ATP + D-Fructose <=> ADP + H+ + 6-O-phosphonato-beta-D-fructofuranose | cytosol | 2.7.1.1, 2.7.1.4 | cdc:CD196_1726 | -
rxn15298_c: Diphosphate:Beta-D-Fructose-6-Phosphate 1-Phosphotransferase | PPi + 6-O-phosphonato-beta-D-fructofuranose <=> 1,6-di-O-phosphonato-beta-D-fructofuranose + Phosphate + H+ | cytosol | 2.7.1.90 | cdf:CD630_31100 | -
rxn15354_c: D-Mannitol-1-Phosphate:Nad+ 5-Oxidoreductase | NAD + D-mannitol-1-phosphate <=> NADH + H+ + 6-O-phosphonato-beta-D-fructofuranose | cytosol | 1.1.1.140 | cdc:CD196_2174 | -
rxn32754_c: D-Mannose 6-phosphate 1,6-phosphomutase | D-Mannose1-phosphate <=> D-mannose-6-phosphate | cytosol | 5.4.2.8 | lmf:LMOf2365_1901 | -
rxn06348_c: Protein-N(pai)-phosphohistidine:sugar N(pai)-phosphotransferase | D-Fructose + Protein N-pros-phosphohistidine <=> D-fructose-1-phosphate + Protein histidine | cytosol | 2.7.1.69 | cdc:CD196_2334 or roc:HF520_02025 or pdc:CDIF630_03298 or puf:UFO1_3332 or cdc:CD196_0220 or gwc:GWCH70_3394 or cdc:CD196_2929 or tep:TepRe1_2251 or cdc:CD196_2931 or hli:HLI_15845 or lae:LBAT_0788 or cdf:CD630_30140 or cdc:CD196_2867 or bpu:BPUM_0217 or cdf:CD630_25670 or cdc:CD196_2405 or cdc:CD196_2124 or cbk:CLL_A2126 or cdc:CD196_2804 | -
rxn30019_c: Fructose-1-Phosphate Kinase | ATP + D-fructose-1-phosphate <=> ADP + H+ + D-fructose-1,6-bisphosphate | cytosol | 2.7.1.56 | cdc:CD196_2125 | -
rxn38459_c: D-Fructose 1-phosphate D-glyceraldehyde-3-phosphate-lyase | D-fructose-1-phosphate <=> Glycerone-phosphate + D-Glyceraldehyde | cytosol | 4.1.2.13 | cdc:CD196_0388 or cdc:CD196_2932 | -
rxn31851_c: L-Fuculose-1-Phosphate Lactaldehyde-Lyase | L-Fuculose1-phosphate <=> L-Lactaldehyde + Glycerone-phosphate | cytosol | 4.1.2.17 | cdc:CD196_2132 | -
rxn06224_c: Protein-N(pai)-phosphohistidine:sugar N(pai)-phosphotransferase | D-Mannitol + Protein N-pros-phosphohistidine <=> 1-O-phosphonato-D-mannitol + Protein histidine | cytosol | 2.7.1.69 | cdf:CD630_23320 or cdc:CD196_2177 or esx:ESOMN_v1c03080 or dat:HRM2_08670 | -
rxn06983_c: Protein-N(pai)-phosphohistidine:sugar N(pai)-phosphotransferase | Sorbitol + Protein N-pros-phosphohistidine <=> D-mannitol-1-phosphate + Protein histidine | cytosol | 2.7.1.69 | pdc:CDIF630_00884 or cdf:CD630_24180 or pdc:CDIF630_00883 or cdf:CD630_24140 or cdf:CD630_24170 or cdf:CD630_07640 or cdc:CD196_0714 | -
rxn15656_c: D-sorbitol-6-phosphate:NAD 2-oxidoreductase | NAD + D-mannitol-1-phosphate <=> NADH + H+ + D-fructose-6-phosphate | cytosol | 1.1.1.140 | cdc:CD196_0715 | -
rxn06578_c: Protein-N(pai)-phosphohistidine:sugar N(pai)-phosphotransferase | L-Sorbose + Protein N-pros-phosphohistidine <=> L-Sorbose 1P + Protein histidine | cytosol | 2.7.1.69 | cdy:F3K33_23370 | -
rxn32387_c: alpha-D-Glucose aldose-ketose-isomerase | ALPHA-D-GLUCOSE <=> D-Fructose | cytosol | 5.3.1.5 | cdc:CD196_2851 | -
rxn00634_c: D-Glucitol:NAD+ 2-oxidoreductase | Sorbitol + NAD <=> NADH + H+ + D-Fructose | cytosol | 1.1.1.124, 1.1.1.138, 1.1.1.14 | cdc:CD196_2166 or cdc:CD196_0447 or cdc:CD196_2167 or cdc:CD196_2134 | -
rxn08113_c: D-Allose-6-Phosphate Aldose-Ketose-Isomerase | D-Allose 6-phosphate <=> Allulose 6-phosphate | cytosol | 5.3.1.- | cdf:CD630_34800 or hor:Hore_17930 or cdf:CD630_23200 | -
rxn33633_c: Mannose-1-Phosphate Guanylyltransferase | D-Mannose1-phosphate + GTP => PPi + GDP-mannose | cytosol | 2.7.7.13 | pyn:PNA2_1456 or ful:C4N20_04100 or cdc:CD196_2620 | -
rxn14044_c: L-fucose:NAD+ 1-oxidoreductase | L-Fucose + NAD <=> L-Fucono-1,5-lactone + NADH + H+ | cytosol | 1.1.1.122 | rxy:Rxyl_3006 | -